Stickland Reaction in an organism or community that the file does not name
Subsystem of SRR9206235.asm1 (Gibbons-Lab/2021_microbiome_course_data), a genome-scale metabolic model of an organism or community that the file does not name. It holds 3 reactions and 2 genes.
The model file names no subsystems; reactions are grouped by the subsystem or pathway that their identifiers have in BiGG, VMH, KEGG or MetaCyc, so a group may be only a fragment of its pathway.

reaction | equation | compartment | EC | gene rule | PMID
Branched-chain-amino-acid transaminase | (S)-3-Methyl-2-oxopentanoate + L-Glutamate <=> 2-Oxoglutarate + L-Isoleucine | cytosol | - | k141_58_26 | -
OIVD2E | (S)-3-Methyl-2-oxopentanoate + CoA + 4 H+ + NAD+ => CO2 + 2-methylbutanoyl-CoA + NADH | cytosol | - | - | -
VOR2bE | 3-Methyl-2-oxobutanoate + CoA + Oxidized ferredoxin => CO2 + Reduced ferredoxin + H+ + Isobutyryl-CoA | cytosol | - | k141_73_16 | -

Genes: k141_58_26, k141_73_16